One subsystem of Path2Models BMID000000142577, a genome-scale metabolic model of Listeria monocytogenes SLCC2540: 2 reactions and 1 gene.
The model assigns no subsystems; reactions are grouped by the KEGG pathway of their KEGG reaction, so a group may be only a fragment of its pathway. Arrows are two-way because the pipeline did not curate directions.

reaction | equation | compartment | EC | gene rule | PMID
trans-3-Chloro-2-propene-1-ol:NAD+ oxidoreductase | H(+) + NADH(2-) + trans-3-Chloroallyl aldehyde <=> 3-chloroprop-2-en-1-ol + NAD(+) | intracellular | 1.1.1.1 | LMOSLCC2540_1714 | -
cis-3-chloro-2-propene-1-ol:NAD+ oxidoreductase | H(+) + NADH(2-) + cis-3-Chloroallyl aldehyde <=> cis-3-chloroprop-2-en-1-ol + NAD(+) | intracellular | 1.1.1.1 | LMOSLCC2540_1714 | -

Subsystem: Chloroalkane and chloroalkene degradation